A KEGG organism pathway
Organism: Enterococcus faecalis 62 (Prokaryotes > Bacteria > Bacilli > Enterococcus)
The steps and any description are KEGG's general ones. This genome's genes are matched to them by orthology.

## Reaction sequence 1
(1) Acetyl-[acyl-carrier protein] + Malonyl-[acyl-carrier protein] => Acetoacetyl-[acp]. Acetyl-[acyl-carrier protein] + Malonyl-[acyl-carrier protein] <=> Acetoacetyl-[acp] + CO2 + Acyl-carrier protein (R04355, EC 2.3.1.179). Catalysed by 3-oxoacyl-[acyl-carrier-protein] synthase II: fabF-1 (EF62_0671), fabF (EF62_2977).
(2) Acetoacetyl-[acp] <=> (3R)-3-Hydroxybutanoyl-[acyl-carrier protein]. (3R)-3-Hydroxybutanoyl-[acyl-carrier protein] + NADP+ <=> Acetoacetyl-[acp] + NADPH + H+ (R04533, EC 1.1.1.100). Catalysed by 3-oxoacyl-[acyl-carrier protein] reductase: fabG_2 (EF62_2146), fabG_1 (EF62_2978).
(3) (3R)-3-Hydroxybutanoyl-[acyl-carrier protein] <=> But-2-enoyl-[acyl-carrier protein]. (3R)-3-Hydroxybutanoyl-[acyl-carrier protein] <=> But-2-enoyl-[acyl-carrier protein] + H2O (R04428, EC 4.2.1.59). Catalysed by 3-hydroxyacyl-[acyl-carrier-protein] dehydratase: fabZ-1 (EF62_0672), fabZ (EF62_2975).
(4) But-2-enoyl-[acyl-carrier protein] <=> Butyryl-[acp]. Butyryl-[acp] + NAD+ <=> But-2-enoyl-[acyl-carrier protein] + NADH + H+ (R04429, EC 1.3.1.9). Catalysed by enoyl-[acyl-carrier protein] reductase I: fabI (EF62_0670); enoyl-[acyl-carrier protein] reductase II: EF62_2980. Alternatively: Butyryl-[acp] + NADP+ <=> But-2-enoyl-[acyl-carrier protein] + NADPH + H+ (R04430, EC 1.3.1.10). Catalysed by enoyl-[acyl-carrier protein] reductase I: fabI.
(5) Butyryl-[acp] + Malonyl-[acyl-carrier protein] => 3-Oxohexanoyl-[acp]. Butyryl-[acp] + Malonyl-[acyl-carrier protein] <=> 3-Oxohexanoyl-[acp] + CO2 + Acyl-carrier protein (R04952, EC 2.3.1.179). Catalysed by 3-oxoacyl-[acyl-carrier-protein] synthase II: fabF-1, fabF.
(6) 3-Oxohexanoyl-[acp] <=> (3R)-3-Hydroxyhexanoyl-[acyl-carrier protein]. (3R)-3-Hydroxyhexanoyl-[acyl-carrier protein] + NADP+ <=> 3-Oxohexanoyl-[acp] + NADPH + H+ (R04953, EC 1.1.1.100). Catalysed by 3-oxoacyl-[acyl-carrier protein] reductase: fabG_2, fabG_1.
(7) (3R)-3-Hydroxyhexanoyl-[acyl-carrier protein] <=> trans-Hex-2-enoyl-[acp]. (3R)-3-Hydroxyhexanoyl-[acyl-carrier protein] <=> trans-Hex-2-enoyl-[acp] + H2O (R04954, EC 4.2.1.59). Catalysed by 3-hydroxyacyl-[acyl-carrier-protein] dehydratase: fabZ-1, fabZ.
(8) trans-Hex-2-enoyl-[acp] <=> Hexanoyl-[acp]. Hexanoyl-[acp] + NAD+ <=> trans-Hex-2-enoyl-[acp] + NADH + H+ (R04955, EC 1.3.1.9). Catalysed by enoyl-[acyl-carrier protein] reductase I: fabI; enoyl-[acyl-carrier protein] reductase II: EF62_2980. Alternatively: Hexanoyl-[acp] + NADP+ <=> trans-Hex-2-enoyl-[acp] + NADPH + H+ (R04956, EC 1.3.1.10). Catalysed by enoyl-[acyl-carrier protein] reductase I: fabI.
(9) Hexanoyl-[acp] + Malonyl-[acyl-carrier protein] => 3-Oxooctanoyl-[acp]. Hexanoyl-[acp] + Malonyl-[acyl-carrier protein] <=> 3-Oxooctanoyl-[acp] + CO2 + Acyl-carrier protein (R04957, EC 2.3.1.179). Catalysed by 3-oxoacyl-[acyl-carrier-protein] synthase II: fabF-1, fabF.
(10) 3-Oxooctanoyl-[acp] <=> (3R)-3-Hydroxyoctanoyl-[acyl-carrier protein]. (3R)-3-Hydroxyoctanoyl-[acyl-carrier protein] + NADP+ <=> 3-Oxooctanoyl-[acp] + NADPH + H+ (R04536, EC 1.1.1.100). Catalysed by 3-oxoacyl-[acyl-carrier protein] reductase: fabG_2, fabG_1.
(11) (3R)-3-Hydroxyoctanoyl-[acyl-carrier protein] <=> trans-Oct-2-enoyl-[acp]. (3R)-3-Hydroxyoctanoyl-[acyl-carrier protein] <=> trans-Oct-2-enoyl-[acp] + H2O (R04537, EC 4.2.1.59). Catalysed by 3-hydroxyacyl-[acyl-carrier-protein] dehydratase: fabZ-1, fabZ.
(12) trans-Oct-2-enoyl-[acp] <=> Octanoyl-[acp]. Octanoyl-[acp] + NAD+ <=> trans-Oct-2-enoyl-[acp] + NADH + H+ (R04958, EC 1.3.1.9). Catalysed by enoyl-[acyl-carrier protein] reductase I: fabI; enoyl-[acyl-carrier protein] reductase II: EF62_2980. Alternatively: Octanoyl-[acp] + NADP+ <=> trans-Oct-2-enoyl-[acp] + NADPH + H+ (R04959, EC 1.3.1.10). Catalysed by enoyl-[acyl-carrier protein] reductase I: fabI.
(13) Octanoyl-[acp] + Malonyl-[acyl-carrier protein] => 3-Oxodecanoyl-[acp]. Octanoyl-[acp] + Malonyl-[acyl-carrier protein] <=> 3-Oxodecanoyl-[acp] + CO2 + Acyl-carrier protein (R04960, EC 2.3.1.179). Catalysed by 3-oxoacyl-[acyl-carrier-protein] synthase II: fabF-1, fabF.
(14) 3-Oxodecanoyl-[acp] <=> (3R)-3-Hydroxydecanoyl-[acyl-carrier protein]. (3R)-3-Hydroxydecanoyl-[acyl-carrier protein] + NADP+ <=> 3-Oxodecanoyl-[acp] + NADPH (R04534, EC 1.1.1.100). Catalysed by 3-oxoacyl-[acyl-carrier protein] reductase: fabG_2, fabG_1.
(15) (3R)-3-Hydroxydecanoyl-[acyl-carrier protein] <=> trans-Dec-2-enoyl-[acp]. (3R)-3-Hydroxydecanoyl-[acyl-carrier protein] <=> trans-Dec-2-enoyl-[acp] + H2O (R04535, EC 4.2.1.59). Catalysed by 3-hydroxyacyl-[acyl-carrier-protein] dehydratase: fabZ-1, fabZ.
(16) trans-Dec-2-enoyl-[acp] <=> Decanoyl-[acp]. Decanoyl-[acp] + NAD+ <=> trans-Dec-2-enoyl-[acp] + NADH + H+ (R04961, EC 1.3.1.9). Catalysed by enoyl-[acyl-carrier protein] reductase I: fabI; enoyl-[acyl-carrier protein] reductase II: EF62_2980. Alternatively: Decanoyl-[acp] + NADP+ <=> trans-Dec-2-enoyl-[acp] + NADPH + H+ (R04962, EC 1.3.1.10). Catalysed by enoyl-[acyl-carrier protein] reductase I: fabI.
(17) Decanoyl-[acp] + Malonyl-[acyl-carrier protein] => 3-Oxododecanoyl-[acp]. Decanoyl-[acp] + Malonyl-[acyl-carrier protein] <=> 3-Oxododecanoyl-[acp] + CO2 + Acyl-carrier protein (R04963, EC 2.3.1.179). Catalysed by 3-oxoacyl-[acyl-carrier-protein] synthase II: fabF-1, fabF.
(18) 3-Oxododecanoyl-[acp] <=> (3R)-3-Hydroxydodecanoyl-[acyl-carrier protein]. (3R)-3-Hydroxydodecanoyl-[acyl-carrier protein] + NADP+ <=> 3-Oxododecanoyl-[acp] + NADPH + H+ (R04964, EC 1.1.1.100). Catalysed by 3-oxoacyl-[acyl-carrier protein] reductase: fabG_2, fabG_1.
(19) (3R)-3-Hydroxydodecanoyl-[acyl-carrier protein] <=> trans-Dodec-2-enoyl-[acp]. (3R)-3-Hydroxydodecanoyl-[acyl-carrier protein] <=> trans-Dodec-2-enoyl-[acp] + H2O (R04965, EC 4.2.1.59). Catalysed by 3-hydroxyacyl-[acyl-carrier-protein] dehydratase: fabZ-1, fabZ.
(20) trans-Dodec-2-enoyl-[acp] <=> Dodecanoyl-[acyl-carrier protein]. Dodecanoyl-[acyl-carrier protein] + NAD+ <=> trans-Dodec-2-enoyl-[acp] + NADH + H+ (R04724, EC 1.3.1.9). Catalysed by enoyl-[acyl-carrier protein] reductase I: fabI; enoyl-[acyl-carrier protein] reductase II: EF62_2980. Alternatively: Dodecanoyl-[acyl-carrier protein] + NADP+ <=> trans-Dodec-2-enoyl-[acp] + NADPH + H+ (R04725, EC 1.3.1.10). Catalysed by enoyl-[acyl-carrier protein] reductase I: fabI.
(21) Dodecanoyl-[acyl-carrier protein] + Malonyl-[acyl-carrier protein] => 3-Oxotetradecanoyl-[acp]. Dodecanoyl-[acyl-carrier protein] + Malonyl-[acyl-carrier protein] <=> 3-Oxotetradecanoyl-[acp] + CO2 + Acyl-carrier protein (R04726, EC 2.3.1.179). Catalysed by 3-oxoacyl-[acyl-carrier-protein] synthase II: fabF-1, fabF.
(22) 3-Oxotetradecanoyl-[acp] <=> (3R)-3-Hydroxytetradecanoyl-[acyl-carrier protein]. (3R)-3-Hydroxytetradecanoyl-[acyl-carrier protein] + NADP+ <=> 3-Oxotetradecanoyl-[acp] + NADPH + H+ (R04566, EC 1.1.1.100). Catalysed by 3-oxoacyl-[acyl-carrier protein] reductase: fabG_2, fabG_1.
(23) (3R)-3-Hydroxytetradecanoyl-[acyl-carrier protein] <=> trans-Tetradec-2-enoyl-[acp]. (3R)-3-Hydroxytetradecanoyl-[acyl-carrier protein] <=> trans-Tetradec-2-enoyl-[acp] + H2O (R04568, EC 4.2.1.59). Catalysed by 3-hydroxyacyl-[acyl-carrier-protein] dehydratase: fabZ-1, fabZ.
(24) trans-Tetradec-2-enoyl-[acp] <=> Tetradecanoyl-[acp]. Tetradecanoyl-[acp] + NAD+ <=> trans-Tetradec-2-enoyl-[acp] + NADH + H+ (R04966, EC 1.3.1.9). Catalysed by enoyl-[acyl-carrier protein] reductase I: fabI; enoyl-[acyl-carrier protein] reductase II: EF62_2980. Alternatively: Tetradecanoyl-[acp] + NADP+ <=> trans-Tetradec-2-enoyl-[acp] + NADPH + H+ (R04967, EC 1.3.1.10). Catalysed by enoyl-[acyl-carrier protein] reductase I: fabI.
(25) Tetradecanoyl-[acp] + Malonyl-[acyl-carrier protein] => 3-Oxohexadecanoyl-[acp]. Tetradecanoyl-[acp] + Malonyl-[acyl-carrier protein] <=> 3-Oxohexadecanoyl-[acp] + CO2 + Acyl-carrier protein (R04968, EC 2.3.1.179). Catalysed by 3-oxoacyl-[acyl-carrier-protein] synthase II: fabF-1, fabF.
(26) 3-Oxohexadecanoyl-[acp] <=> (3R)-3-Hydroxypalmitoyl-[acyl-carrier protein]. (3R)-3-Hydroxypalmitoyl-[acyl-carrier protein] + NADP+ <=> 3-Oxohexadecanoyl-[acp] + NADPH + H+ (R04543, EC 1.1.1.100). Catalysed by 3-oxoacyl-[acyl-carrier protein] reductase: fabG_2, fabG_1.
(27) (3R)-3-Hydroxypalmitoyl-[acyl-carrier protein] <=> trans-Hexadec-2-enoyl-[acp]. (3R)-3-Hydroxypalmitoyl-[acyl-carrier protein] <=> trans-Hexadec-2-enoyl-[acp] + H2O (R04544, EC 4.2.1.59). Catalysed by 3-hydroxyacyl-[acyl-carrier-protein] dehydratase: fabZ-1, fabZ.
(28) trans-Hexadec-2-enoyl-[acp] <=> Hexadecanoyl-[acp]. Hexadecanoyl-[acp] + NAD+ <=> trans-Hexadec-2-enoyl-[acp] + NADH + H+ (R04969, EC 1.3.1.9). Catalysed by enoyl-[acyl-carrier protein] reductase I: fabI; enoyl-[acyl-carrier protein] reductase II: EF62_2980. Alternatively: Hexadecanoyl-[acp] + NADP+ <=> trans-Hexadec-2-enoyl-[acp] + NADPH + H+ (R04970, EC 1.3.1.10). Catalysed by enoyl-[acyl-carrier protein] reductase I: fabI.

## Reaction sequence 2 (genes listed for only part of it)
(1) Acetyl-CoA <=> Malonyl-CoA. ATP + Acetyl-CoA + HCO3- <=> ADP + Orthophosphate + Malonyl-CoA (R00742, EC 6.4.1.2). Catalysed by acetyl-CoA carboxylase, biotin carboxylase subunit: accC (EF62_2974); acetyl-CoA carboxylase carboxyl transferase subunit alpha: accA (EF62_2972); acetyl-CoA carboxylase carboxyl transferase subunit beta: accD (EF62_2973); acetyl-CoA carboxylase biotin carboxyl carrier protein: accB (EF62_2976).
(2) Malonyl-CoA => Malonyl-[acyl-carrier protein]. Malonyl-CoA + Acyl-carrier protein <=> CoA + Malonyl-[acyl-carrier protein] (R01626, EC 2.3.1.39). Catalysed by [acyl-carrier-protein] S-malonyltransferase: fabD (EF62_2979).
(3) From the substrate of step 1: Acetyl-CoA => Acetyl-[acyl-carrier protein]. Reaction R01624. No gene is listed for this step.
(4) Acetyl-[acyl-carrier protein] + Malonyl-[acyl-carrier protein] => Acetoacetyl-[acp]. Reaction R04355 (fabF-1, fabF), as in step 1 of reaction sequence 1.
* Alternative to steps 3-4: Acetyl-CoA + Malonyl-[acyl-carrier protein] => Acetoacetyl-[acp]. Acetyl-CoA + Malonyl-[acyl-carrier protein] <=> Acetoacetyl-[acp] + CoA + CO2 (R10707, EC 2.3.1.180). Catalysed by 3-oxoacyl-[acyl-carrier-protein] synthase III: fabH (EF62_2982).

## Further reactions
* Acyl-[acyl-carrier protein] + Malonyl-[acyl-carrier protein] => 3-Oxoacyl-[acyl-carrier protein]. Acyl-[acyl-carrier protein] + Malonyl-[acyl-carrier protein] <=> 3-Oxoacyl-[acyl-carrier protein] + CO2 + Acyl-carrier protein (R02768, EC 2.3.1.179). Catalysed by 3-oxoacyl-[acyl-carrier-protein] synthase II: fabF-1, fabF.
* 3-Oxoacyl-[acyl-carrier protein] <=> (3R)-3-Hydroxyacyl-[acyl-carrier protein]. (3R)-3-Hydroxyacyl-[acyl-carrier protein] + NADP+ <=> 3-Oxoacyl-[acyl-carrier protein] + NADPH + H+ (R02767, EC 1.1.1.100). Catalysed by 3-oxoacyl-[acyl-carrier protein] reductase: fabG_2, fabG_1.
* (3R)-3-Hydroxyacyl-[acyl-carrier protein] <=> trans-2,3-Dehydroacyl-[acyl-carrier protein]. (3R)-3-Hydroxyacyl-[acyl-carrier protein] <=> trans-2,3-Dehydroacyl-[acyl-carrier protein] + H2O (R10208, EC 4.2.1.59). Catalysed by 3-hydroxyacyl-[acyl-carrier-protein] dehydratase: fabZ-1, fabZ.
* trans-2,3-Dehydroacyl-[acyl-carrier protein] <=> Acyl-[acyl-carrier protein]. Acyl-[acyl-carrier protein] + NAD+ <=> trans-2,3-Dehydroacyl-[acyl-carrier protein] + NADH + H+ (R01403, EC 1.3.1.9). Catalysed by enoyl-[acyl-carrier protein] reductase I: fabI; enoyl-[acyl-carrier protein] reductase II: EF62_2980.
* trans-2,3-Dehydroacyl-[acyl-carrier protein] <=> Acyl-[acyl-carrier protein]. Acyl-[acyl-carrier protein] + NADP+ <=> trans-2,3-Dehydroacyl-[acyl-carrier protein] + NADPH + H+ (R01404, EC 1.3.1.10). Catalysed by enoyl-[acyl-carrier protein] reductase I: fabI.
* Hexadecanoyl-[acp] + Malonyl-[acyl-carrier protein] => 3-Oxostearoyl-[acp]. Hexadecanoyl-[acp] + Malonyl-[acyl-carrier protein] <=> 3-Oxostearoyl-[acp] + Acyl-carrier protein + CO2 (R07762, EC 2.3.1.179). Catalysed by 3-oxoacyl-[acyl-carrier-protein] synthase II: fabF-1, fabF.
* 3-Oxostearoyl-[acp] <=> (3R)-3-Hydroxyoctadecanoyl-[acyl-carrier protein]. 3-Oxostearoyl-[acp] + NADPH + H+ <=> (3R)-3-Hydroxyoctadecanoyl-[acyl-carrier protein] + NADP+ (R07763, EC 1.1.1.100). Catalysed by 3-oxoacyl-[acyl-carrier protein] reductase: fabG_2, fabG_1.
* (3R)-3-Hydroxyoctadecanoyl-[acyl-carrier protein] <=> (2E)-Octadecenoyl-[acp]. (3R)-3-Hydroxyoctadecanoyl-[acyl-carrier protein] <=> (2E)-Octadecenoyl-[acp] + H2O (R07764, EC 2.3.1.-, 4.2.1.-). Catalysed by 3-hydroxyacyl-[acyl-carrier-protein] dehydratase: fabZ-1, fabZ.
* (2E)-Octadecenoyl-[acp] <=> Octadecanoyl-[acyl-carrier protein]. (2E)-Octadecenoyl-[acp] + NADH + H+ <=> Octadecanoyl-[acyl-carrier protein] + NAD+ (R07765, EC 1.3.1.9). Catalysed by enoyl-[acyl-carrier protein] reductase I: fabI; enoyl-[acyl-carrier protein] reductase II: EF62_2980.

## Other genes on the map
* acpP_1 (EF62_0177): acyl carrier protein [K02078]
* acpP_2 (EF62_2981): acyl carrier protein (ACP) [K02078]

This pathway is Fatty acid biosynthesis - Enterococcus faecalis 62.
KEGG pathway efl00061
Class: Metabolism > Lipid metabolism

## Modules complete in this genome
* Fatty acid biosynthesis, initiation (M00082)
* Fatty acid biosynthesis, elongation (M00083)
